EMBL GEMs Enterorhabdus caecimuris B7: genome-scale metabolic model of Enterorhabdus caecimuris B7
Built automatically with CarveMe from the RefSeq genome (Machado et al. 2018, PMID 30192979).

The model has 1021 reactions, 809 metabolites and 396 genes. Metabolites by compartment: cytosol 599, periplasm 114, extracellular space 96.
The model file names no subsystems; reactions are grouped by the subsystem or pathway that their identifiers have in BiGG, VMH, KEGG or MetaCyc, so a group may be only a fragment of its pathway.

Subsystems (reactions, genes):
- Glycerophospholipid metabolism: 106, 11
- Cell Envelope Biosynthesis: 99, 26
- Exchange and demand reactions: 96, 0
- Transport, Inner Membrane: 82, 21
- Nucleotide Salvage Pathway: 75, 33
- Cofactor and Prosthetic Group Biosynthesis: 74, 60
- Transport: 48, 45
- Alternate Carbon Metabolism: 42, 35
- Transport, extracellular: 29, 19
- Transport, Outer Membrane Porin: 27, 0
- Purine and Pyrimidine Biosynthesis: 22, 21
- Arginine and proline metabolism: 20, 13
- Membrane Lipid Metabolism: 17, 6
- Inorganic Ion Transport and Metabolism: 16, 9
- Tyrosine, Tryptophan, and Phenylalanine Metabolism: 16, 21
- Lipopolysaccharide Biosynthesis / Recycling: 14, 1
- Valine, leucine, and isoleucine metabolism: 13, 10
- Glycolysis / Gluconeogenesis: 12, 11
- Threonine and Lysine Metabolism: 12, 9
- Histidine metabolism: 10, 9
- Oxidative Phosphorylation: 10, 6
- Amino Acid Metabolism: 9, 7
- Membrane Metabolism: 9, 0
- Citric Acid Cycle: 8, 6
- Folate Metabolism: 8, 5
- Reactions with no subsystem: 8, 5
- Cysteine Metabolism: 7, 4
- Methionine Metabolism: 7, 5
- Amino acids and related molecules: 7, 5
- Energy Metabolism: 7, 6
- 4 hydroxyphenylacetate catabolism: 6, 2
- Glycine and Serine Metabolism: 6, 7
- Glutamate metabolism: 6, 7
- Pyruvate metabolism: 5, 3
- Alanine and Aspartate Metabolism: 5, 5
- Vitamins and Cofactor Biosynthesis: 5, 3
- Pentose phosphate pathway: 5, 5
- Methylglyoxal Metabolism: 4, 3
- Nitrogen metabolism: 4, 3
- Anaplerotic Reactions: 4, 4
- Lysine biosynthesis: 3, 1
- Nucleotide Metabolism: 3, 3
- Fatty acid activation: 3, 1
- Glyoxylate Metabolism: 3, 1
- Tryptophan metabolism: 2, 2
- Fatty Acid Metabolism: 2, 0
- Polyprenyl Metabolism: 2, 1
- Fructose and mannose metabolism: 2, 2
- Carbohydrates and related molecules: 2, 1
- Purine metabolism: 2, 1
- Biomass and maintenance functions: 2, 3
- Sulfur metabolism: 2, 1
- Respiration: 2, 1
- Ubiquinone and other terpenoid-quinone biosynthesis: 1, 1
- Tyrosine metabolism: 1, 0
- Aminosugars metabolism: 1, 1
- Propanoate metabolism: 1, 1
- Nucleotides: 1, 1
- IMP Biosynthesis: 1, 1
- Glycerolipid metabolism: 1, 1
- ARG transport: 1, 1
- Pyrimidine metabolism: 1, 1
- Fatty Acid Degradation: 1, 1
- Fatty acid synthesis: 1, 0
- Methane metabolism: 1, 2
- Wood Ljungadhl Pathway: 1, 1
- Galactose metabolism: 1, 1
- Putative Transporters: 1, 1
- Butanoate metabolism: 1, 1
- Nicotinate and nicotinamide metabolism: 1, 1
- Valine, leucine and isoleucine degradation: 1, 0
- Transport, Outer Membrane: 1, 0
- TCA cycle: 1, 2
- NAD Metabolism: 1, 1
- Central Metabolism: 1, 1
- CoA Biosynthesis: 1, 1
- Nucleotides and nucleic acids: 1, 1
- Oxidoreduction of electron transfer metabolites: 1, 0
- FUM transport: 1, 0
- Lipopolysaccharide biosynthesis: 1, 1
- Cofactor and Prosthetic Group Metabolism: 1, 0
- Glycine, serine, alanine, and threonine metabolism: 1, 1
- Thiamine metabolism: 1, 0
- Aminosugar metabolism: 1, 1

Biomass reaction Biomass reaction: 0.000215957 10-Formyltetrahydrofolate + 0.497466 L-Alanine + 0.000215957 S-Adenosyl-L-methionine + 0.286451 L-Arginine + 0.233442 L-Asparagine + 0.233442 L-Aspartate + 52.4155 ATP + 0.00504062 Calcium + 0.00504062 Chloride + 0.000557809 Coenzyme A + 9.68419e-05 Co2+ + 0.129292 CTP + 0.000686609 Cu2+ + 0.0886878 L-Cysteine + 0.0253397 DATP + 0.0261638 DCTP + 0.0261638 DGTP + 0.0253397 DTTP + 0.000215957 Flavin adenine dinucleotide oxidized + 0.00650293 Fe2+ + 0.00756142 Fe3+ + 0.254849 L-Glutamine + 0.254849 L-Glutamate + 0.59329 Glycine + 0.208303 GTP + 47.0666 H2O + 0.0917461 L-Histidine + 0.281354 L-Isoleucine + 0.189029 Potassium + 0.436303 L-Leucine + 0.332324 L-Lysine + 0.148832 L-Methionine + 0.00840103 Magnesium + 0.000215957 5,10-Methylenetetrahydrofolate + 0.000669178 Mn2+ + 9.68419e-05 Menaquinol 8 + 0.00177318 Nicotinamide adenine dinucleotide + 0.000432883 Nicotinamide adenine dinucleotide phosphate + 0.179414 L-Phenylalanine + 0.214074 L-Proline + 0.000215957 Pyridoxal 5'-phosphate + 0.000215957 Riboflavin + 0.208977 L-Serine + 0.004201 Sulfate + 0.000215957 5,6,7,8-Tetrahydrofolate + 0.000215957 Thiamine diphosphate + 0.245675 L-Threonine + 0.0550478 L-Tryptophan + 0.133541 L-Tyrosine + 0.0968419 Undecaprenyl-diphospho-N-acetylmuramoyl-(N-acetylglucosamine)-L-ala-D-glu-meso-2,6-diaminopimeloyl-D-ala-D-ala + 0.139553 UTP + 0.409798 L-Valine + 0.000330231 Zinc => 52.2462 ADP + 52.2462 H+ + 52.242 Phosphate + 0.749462 Diphosphate